Histidine metabolism in Escherichia coli 0 1288
Subsystem of AGORA2 Escherichia coli 0 1288, a genome-scale metabolic model of Escherichia coli 0 1288, version 2.01. It holds 16 reactions and 19 genes.

reaction | equation | compartment | EC | gene rule | PMID
ATP phosphoribosyltransferase | ATP + 5-Phospho-alpha-D-ribose 1-diphosphate => Diphosphate + 1-(5-Phosphoribosyl)-ATP | cytosol | 2.4.2.17 | 1005442.3.2175_1.peg | -
phosphoribosyl-ATP pyrophosphatase | H2O + 1-(5-Phosphoribosyl)-ATP => H+ + Diphosphate + 1-(5-Phosphoribosyl)-AMP | cytosol | 3.6.1.31 | 1005442.3.2182_5_4.peg | -
phosphoribosyl-AMP cyclohydrolase | H2O + 1-(5-Phosphoribosyl)-AMP => 1-(5-Phosphoribosyl)-5-[(5-phosphoribosylamino)methylideneamino]imidazole-4-carboxamide | cytosol | 3.5.4.19 | 1005442.3.2182_5_4.peg | -
1-(5-phosphoribosyl)-5-[(5-phosphoribosylamino)methylideneamino)imidazole-4-carboxamide isomerase | 1-(5-Phosphoribosyl)-5-[(5-phosphoribosylamino)methylideneamino]imidazole-4-carboxamide <=> 5-[(5-phospho-1-deoxyribulos-1-ylamino)methylideneamino]-1-(5-phosphoribosyl)imidazole-4-carboxamide | cytosol | 5.3.1.16 | 1005442.3.2180_6.peg | -
Imidazole-glycerol-3-phosphate synthase | L-glutamine + 5-[(5-phospho-1-deoxyribulos-1-ylamino)methylideneamino]-1-(5-phosphoribosyl)imidazole-4-carboxamide => 5-Amino-1-(5-Phospho-D-ribosyl)imidazole-4-carboxamide + D-erythro-1-(Imidazol-4-yl)glycerol 3-phosphate + L-glutamate + H+ | cytosol | 2.4.2.- | 1005442.3.2179_7.peg | -
imidazoleglycerol-phosphate dehydratase | D-erythro-1-(Imidazol-4-yl)glycerol 3-phosphate => H2O + 3-(Imidazol-4-yl)-2-oxopropyl phosphate | cytosol | 4.2.1.19 | 1005442.3.2178_11_8.peg | -
Histidinol-phosphate aminotransferase (EC 2.6.1.9) | 2-Oxoglutarate + L-Histidinol phosphate <=> L-glutamate + 3-(Imidazol-4-yl)-2-oxopropyl phosphate | cytosol | 2.6.1.9 | 1005442.3.2177_9.peg | -
formimidoylglutamase | N-Formimidoyl-L-glutamate + H2O + H+ => Formamide + L-glutamate | cytosol | 3.5.3.8 | BC06_RS02210 | -
histidinol-phosphatase | H2O + L-Histidinol phosphate => L-Histidinol + phosphate | cytosol | 3.1.3.15 | 1005442.3.2178_11_8.peg | -
histidinol dehydrogenase | H2O + L-Histidinol + 2 NAD+ => 3 H+ + L-histidine + 2 NADH | cytosol | 1.1.1.23 | 1005442.3.2176_15.peg | -
Histidine Decarboxylase | H+ + L-histidine => CO2 + Histamine | cytosol | 4.1.1.22, 4.1.1.28 | WP_001005579.1 or BC06_RS02435 | -
L-histidinol:NAD+ oxidoreductase | L-Histidinol + NAD+ <=> H+ + L-Histidinal + NADH | cytosol | - | (BC06_RS12260 or WP_001499066.1) or (WP_001499066.1 or BC06_RS12260) | -
L-histidinal:NAD+ oxidoreductase | H2O + L-Histidinal + NAD+ => 2 H+ + L-histidine + NADH | cytosol | - | (WP_001499066.1 or BC06_RS12260) or (WP_001499066.1 or BC06_RS12260) | -
Imidazole Acetaldeyde Dehydrogenase | H2O + imidazole-4-acetaldehyde + NAD+ => 2 H+ + imidazol-4-ylacetate + NADH | cytosol | 1.2.1.3 | WP_001075711.1 or WP_000183978.1 or WP_000115944.1 or WP_000138641.1 or WP_000153502.1 | -
iad[c] amidohydrolase | H2O + Indole-3-acetamide => indole-3-acetate + Ammonium | cytosol | 3.5.1.4 | BC06_RS21090 | -
N-Formyl-L-aspartate amidohydrolase | H2O + N-Formyl-L-aspartate <=> L-aspartate + Formate | cytosol | - | BC06_RS13965 | -